Galactose metabolism in Latilactobacillus curvatus
Subsystem of Lactobacillus curvatus strain MRS6 (Tjmoutinho/Lactobacillus), a genome-scale metabolic model of Latilactobacillus curvatus. It holds 9 reactions and 15 genes.
The model file names no subsystems; reactions are grouped by the subsystem or pathway that their identifiers have in BiGG, VMH, KEGG or MetaCyc, so a group may be only a fragment of its pathway.

1. UTP:D-Tagatose 6-phosphate 1-phosphotransferase (rxn02316_c), EC 2.7.1.11
   UTP + D-Tagatose 6-phosphate <-> UDP + H+ + D-Tagatose 1,6-biphosphate  (cytosol)
   Genes: 28038__SBML_DOT1SBML_DOT__peg_._188

2. CTP:D-Tagatose 6-phosphate 1-phosphotransferase (rxn02315_c), EC 2.7.1.11
   CTP + D-Tagatose 6-phosphate <-> H+ + CDP + D-Tagatose 1,6-biphosphate  (cytosol)
   Genes: 28038__SBML_DOT1SBML_DOT__peg_._188

3. ATP:D-tagatose-6-phosphate 1-phosphotransferase (rxn02314_c), EC 2.7.1.11, 2.7.1.144, 2.7.1.56
   ATP + D-Tagatose 6-phosphate <-> ADP + H+ + D-Tagatose 1,6-biphosphate  (cytosol)
   Genes: (28038__SBML_DOT1SBML_DOT__peg_._1240 and 28038__SBML_DOT1SBML_DOT__peg_._1948) or 28038__SBML_DOT1SBML_DOT__peg_._1225 or 28038__SBML_DOT1SBML_DOT__peg_._188 or 28038__SBML_DOT1SBML_DOT__peg_._1328

4. ITP:D-Tagatose 6-phosphate 1-phosphotransferase (rxn02317_c), EC 2.7.1.11
   ITP + D-Tagatose 6-phosphate <-> H+ + IDP + D-Tagatose 1,6-biphosphate  (cytosol)
   Genes: 28038__SBML_DOT1SBML_DOT__peg_._188

5. D-tagatose 1,6-bisphosphate D-glyceraldehyde-3-phosphate-lyase (glycerone-phosphate-forming) (rxn00787_c), EC 4.1.2.40
   D-Tagatose 1,6-biphosphate <-> Glycerone-phosphate + Glyceraldehyde3-phosphate  (cytosol)
   Genes: 28038__SBML_DOT1SBML_DOT__peg_._1950

6. UDPglucose 4-epimerase (rxn00214_c), EC 5.1.3.2
   UDP-glucose <-> UDP-galactose  (cytosol)
   Genes: 28038__SBML_DOT1SBML_DOT__peg_._1327 or 28038__SBML_DOT1SBML_DOT__peg_._378 or 28038__SBML_DOT1SBML_DOT__peg_._816

7. UTP:alpha-D-galactose-1-phosphate uridylyltransferase (rxn00355_c), EC 2.7.7.10
   UTP + D-Galactose 1-phosphate <-> PPi + UDP-galactose  (cytosol)
   Genes: 28038__SBML_DOT1SBML_DOT__peg_._1326 or 28038__SBML_DOT1SBML_DOT__peg_._379

8. sucrose glucohydrolase (rxn00575_c), EC 3.2.1.10, 3.2.1.20, 3.2.1.48
   H2O + Sucrose -> D-Glucose + D-Fructose  (cytosol)
   Genes: 28038__SBML_DOT1SBML_DOT__peg_._119 or 28038__SBML_DOT1SBML_DOT__peg_._1758 or 28038__SBML_DOT1SBML_DOT__peg_._1974 or 28038__SBML_DOT1SBML_DOT__peg_._92

9. ATP:D-galactose 1-phosphotransferase (rxn00808_c), EC 2.7.1.6
   ATP + Galactose <-> ADP + H+ + D-Galactose 1-phosphate  (cytosol)
   Genes: 28038__SBML_DOT1SBML_DOT__peg_._1328

Genes: 28038__SBML_DOT1SBML_DOT__peg_._188, 28038__SBML_DOT1SBML_DOT__peg_._1240, 28038__SBML_DOT1SBML_DOT__peg_._1948, 28038__SBML_DOT1SBML_DOT__peg_._1225, 28038__SBML_DOT1SBML_DOT__peg_._1328, 28038__SBML_DOT1SBML_DOT__peg_._1327, 28038__SBML_DOT1SBML_DOT__peg_._378, 28038__SBML_DOT1SBML_DOT__peg_._816, 28038__SBML_DOT1SBML_DOT__peg_._1950, 28038__SBML_DOT1SBML_DOT__peg_._119, 28038__SBML_DOT1SBML_DOT__peg_._1758, 28038__SBML_DOT1SBML_DOT__peg_._1974, 28038__SBML_DOT1SBML_DOT__peg_._92, 28038__SBML_DOT1SBML_DOT__peg_._1326, 28038__SBML_DOT1SBML_DOT__peg_._379